CP043320 (sDiegoMart/coralme): Purine and Pyrimidine Biosynthesis
Organism: an organism or community that the file does not name
21 reactions and 19 genes.
The model file names no subsystems; reactions are grouped by the subsystem or pathway that their identifiers have in BiGG, VMH, KEGG or MetaCyc, so a group may be only a fragment of its pathway.

1. Adenylosuccinate synthase (ADSS), EC 6.3.4.4
   GTP + L-Aspartate + IMP → Phosphate + 2 H+ + GDP + N6-(1,2-Dicarboxyethyl)-AMP  (cytosol)
   Genes: G_PA14_65230 [FXF61_10650]

2. Adenylsuccinate lyase (ADSL1r), EC 4.3.2.2
   N6-(1,2-Dicarboxyethyl)-AMP ⇌ AMP + Fumarate  (cytosol)
   Genes: G_PA14_30110 [FXF61_06005]

3. Adenylosuccinate lyase (ADSL2r), EC 4.3.2.2
   (S)-2-[5-Amino-1-(5-phospho-D-ribosyl)imidazole-4-carboxamido]succinate ⇌ 5-Amino-1-(5-Phospho-D-ribosyl)imidazole-4-carboxamide + Fumarate  (cytosol)
   Genes: G_PA14_30110 [FXF61_06005]

4. Phosphoribosylaminoimidazolecarboxamide formyltransferase (AICART), EC 2.1.2.3, 3.5.4.10
   10-Formyltetrahydrofolate + 5-Amino-1-(5-Phospho-D-ribosyl)imidazole-4-carboxamide ⇌ 5-Formamido-1-(5-phospho-D-ribosyl)imidazole-4-carboxamide + 5,6,7,8-Tetrahydrofolate  (cytosol)
   Genes: G_PA14_64200 [FXF61_10420]

5. IMP cyclohydrolase (IMPC), EC 2.1.2.3, 3.5.4.10
   H2O + IMP ⇌ 5-Formamido-1-(5-phospho-D-ribosyl)imidazole-4-carboxamide  (cytosol)
   Genes: G_PA14_64200 [FXF61_10420]

6. Fumarate dependent DHORD (DHORDfum), EC 1.3.98.1, 1.3.5.2
   Fumarate + (S)-Dihydroorotate → Succinate + Orotate  (cytosol)
   Genes: G_PA14_24640 [FXF61_05590]

7. Orotate phosphoribosyltransferase (ORPT), EC 2.4.2.10
   Diphosphate + Orotidine 5'-phosphate ⇌ 5-Phospho-alpha-D-ribose 1-diphosphate + Orotate  (cytosol)
   Genes: G_PA14_70370 [FXF61_12185]

8. Glutamine phosphoribosyldiphosphate amidotransferase (GLUPRT), EC 2.4.2.14
   H2O + 5-Phospho-alpha-D-ribose 1-diphosphate + L-Glutamine → L-Glutamate + Diphosphate + 5-Phospho-beta-D-ribosylamine  (cytosol)
   Genes: G_PA14_23920 [FXF61_06510]

9. Phosphoribosylglycinamide synthase (PRAGSr), EC 6.3.4.13
   ATP + Glycine + 5-Phospho-beta-D-ribosylamine ⇌ ADP + Phosphate + H+ + N1-(5-Phospho-D-ribosyl)glycinamide  (cytosol)
   Genes: G_PA14_64220 [FXF61_10425]

10. Phosphoribosylglycinamide formyltransferase (GARFT), EC 2.1.2.2
   10-Formyltetrahydrofolate + N1-(5-Phospho-D-ribosyl)glycinamide → H+ + 5,6,7,8-Tetrahydrofolate + N2-Formyl-N1-(5-phospho-D-ribosyl)glycinamide  (cytosol)
   Genes: G_PA14_52050 [FXF61_04275] or G_PA14_15890 [FXF61_02440]

11. Phosphoribosylformylglycinamidine synthase (PRFGS), EC 6.3.5.3
   ATP + H2O + L-Glutamine + N2-Formyl-N1-(5-phospho-D-ribosyl)glycinamide → ADP + L-Glutamate + Phosphate + H+ + 2-(Formamido)-N1-(5-phospho-D-ribosyl)acetamidine  (cytosol)
   Genes: G_PA14_15740 [FXF61_02415]

12. Phosphoribosylaminoimidazole synthase (PRAIS), EC 6.3.3.1
   ATP + 2-(Formamido)-N1-(5-phospho-D-ribosyl)acetamidine → ADP + Phosphate + 2 H+ + 5-amino-1-(5-phospho-D-ribosyl)imidazole  (cytosol)
   Genes: G_PA14_52040 [FXF61_04280]

13. GAR transformylase-T (GART), EC 2.1.2.-, 2.1.2.2
   ATP + Formate + N1-(5-Phospho-D-ribosyl)glycinamide → ADP + Phosphate + H+ + N2-Formyl-N1-(5-phospho-D-ribosyl)glycinamide  (cytosol)
   Genes: G_PA14_15890 [FXF61_02440]

14. Aspartate carbamoyltransferase (ASPCT), EC 2.1.3.2
   L-Aspartate + Carbamoyl phosphate → Phosphate + H+ + N-Carbamoyl-L-aspartate  (cytosol)
   Genes: G_PA14_05260 [FXF61_12705]

15. Dihydroorotase (DHORTS), EC 3.5.2.3
   H2O + (S)-Dihydroorotate ⇌ H+ + N-Carbamoyl-L-aspartate  (cytosol)
   Genes: G_PA14_05250 [FXF61_12710] or G_PA14_18710 [FXF61_05375]

16. CTP synthase (glutamine) (CTPS2), EC 6.3.4.2
   ATP + H2O + L-Glutamine + UTP → ADP + L-Glutamate + Phosphate + 2 H+ + CTP  (cytosol)
   Genes: G_PA14_17290 [FXF61_04535]

17. IMP dehydrogenase (IMPD), EC 1.1.1.205
   H2O + Nicotinamide adenine dinucleotide + IMP → H+ + Nicotinamide adenine dinucleotide - reduced + Xanthosine 5'-phosphate  (cytosol)
   Genes: G_PA14_15310 [FXF61_02390]

18. GMP synthase (GMPS2), EC 6.3.5.2
   ATP + H2O + L-Glutamine + Xanthosine 5'-phosphate → L-Glutamate + 2 H+ + AMP + Diphosphate + GMP  (cytosol)
   Genes: G_PA14_15340 [FXF61_02395]

19. Orotidine-5'-phosphate decarboxylase (OMPDC), EC 4.1.1.23
   H+ + Orotidine 5'-phosphate → CO2 + UMP  (cytosol)
   Genes: G_PA14_26890 [FXF61_07220]

20. Phosphoribosylaminoimidazolesuccinocarboxamide synthase (PRASCSi), EC 6.3.2.6
   ATP + L-Aspartate + 5-amino-1-(5-phospho-D-ribosyl)imidazole-4-carboxylate → ADP + Phosphate + H+ + (S)-2-[5-Amino-1-(5-phospho-D-ribosyl)imidazole-4-carboxamido]succinate  (cytosol)
   Genes: G_PA14_51240 [PA14_51240]

21. Dihydoorotic acid dehydrogenase (quinone8) (DHORD2), EC 1.3.5.2
   Ubiquinone-8 + (S)-Dihydroorotate → Ubiquinol-8 + Orotate  (cytosol)
   Genes: G_PA14_24640 [FXF61_05590]

Genes: G_PA14_30110, G_PA14_65230, G_PA14_64200, G_PA14_05260, G_PA14_17290, G_PA14_05250, G_PA14_18710, G_PA14_52050, G_PA14_15890, G_PA14_23920, G_PA14_15340, G_PA14_15310, G_PA14_26890, G_PA14_70370, G_PA14_64220, G_PA14_52040, G_PA14_51240, G_PA14_15740, G_PA14_24640